A KEGG organism pathway
Organism: Sphingomonas sp. LM7 (Prokaryotes > Bacteria > Alphaproteobacteria > Sphingomonas)
Projected from a reference pathway through KEGG orthologs, so not all of it need apply to this organism.

## Reaction sequence 1
Step 1: D-Fructose 6-phosphate + D-Glyceraldehyde 3-phosphate <=> D-Erythrose 4-phosphate + D-Xylulose 5-phosphate (R01067, EC 2.2.1.1). Catalysed by transketolase: BXU08_04345.
Step 2: D-Erythrose 4-phosphate + D-Fructose 6-phosphate <=> Sedoheptulose 7-phosphate + D-Glyceraldehyde 3-phosphate. Sedoheptulose 7-phosphate + D-Glyceraldehyde 3-phosphate <=> D-Erythrose 4-phosphate + D-Fructose 6-phosphate (R08575, EC 2.2.1.2). Catalysed by transaldolase: BXU08_17855.
Step 3: Sedoheptulose 7-phosphate + D-Glyceraldehyde 3-phosphate <=> D-Ribose 5-phosphate + D-Xylulose 5-phosphate (R01641, EC 2.2.1.1). Catalysed by transketolase: BXU08_04345.
Step 4: D-Xylulose 5-phosphate <=> D-Ribulose 5-phosphate. D-Ribulose 5-phosphate <=> D-Xylulose 5-phosphate (R01529, EC 5.1.3.1). Catalysed by ribulose-phosphate 3-epimerase: BXU08_14530.
Step 5: D-Ribulose 5-phosphate <=> D-Ribose 5-phosphate. D-Ribose 5-phosphate <=> D-Ribulose 5-phosphate (R01056, EC 5.3.1.6). Catalysed by ribose 5-phosphate isomerase B: BXU08_14825.

## Reaction sequence 2
Step 1: beta-D-Glucose 6-phosphate => D-Glucono-1,5-lactone 6-phosphate. beta-D-Glucose 6-phosphate + NADP+ <=> D-Glucono-1,5-lactone 6-phosphate + NADPH + H+ (R02736, EC 1.1.1.363, 1.1.1.49). Catalysed by glucose-6-phosphate 1-dehydrogenase: BXU08_06135.
Step 2: D-Glucono-1,5-lactone 6-phosphate => 6-Phospho-D-gluconate. D-Glucono-1,5-lactone 6-phosphate + H2O <=> 6-Phospho-D-gluconate (R02035, EC 3.1.1.31). Catalysed by 6-phosphogluconolactonase: BXU08_06140.
Step 3: 6-Phospho-D-gluconate => 2-Dehydro-3-deoxy-6-phospho-D-gluconate. 6-Phospho-D-gluconate <=> 2-Dehydro-3-deoxy-6-phospho-D-gluconate + H2O (R02036, EC 4.2.1.12). Catalysed by phosphogluconate dehydratase: BXU08_06145.
Step 4: 2-Dehydro-3-deoxy-6-phospho-D-gluconate <=> D-Glyceraldehyde 3-phosphate + Pyruvate (R05605, EC 4.1.2.14). Catalysed by 2-dehydro-3-deoxyphosphogluconate aldolase / (4S)-4-hydroxy-2-oxoglutarate aldolase: BXU08_06155.

## Reaction sequence 3 (genes listed for only part of it)
Step 1: beta-D-Glucose 6-phosphate => D-Glucono-1,5-lactone 6-phosphate. Reaction R02736 (BXU08_06135), as in step 1 of reaction sequence 2. Alternatively: beta-D-Glucose 6-phosphate + NAD+ <=> D-Glucono-1,5-lactone 6-phosphate + NADH + H+ (R10907, EC 1.1.1.363). Catalysed by glucose-6-phosphate 1-dehydrogenase: BXU08_06135.
Step 2: D-Glucono-1,5-lactone 6-phosphate => 6-Phospho-D-gluconate. Reaction R02035 (BXU08_06140), as in step 2 of reaction sequence 2.
Step 3: 6-Phospho-D-gluconate => D-Ribulose 5-phosphate. Reaction R01528 or R10221. No gene is listed for this step.
Step 4: D-Ribulose 5-phosphate <=> D-Xylulose 5-phosphate. Reaction R01529 (BXU08_14530), as in step 4 of reaction sequence 1.
Step 5: From the product of step 3: D-Ribulose 5-phosphate <=> D-Ribose 5-phosphate. Reaction R01056 (BXU08_14825), as in step 5 of reaction sequence 1.
Step 6: D-Ribose 5-phosphate + D-Xylulose 5-phosphate <=> Sedoheptulose 7-phosphate + D-Glyceraldehyde 3-phosphate. Reaction R01641 (BXU08_04345), as in step 3 of reaction sequence 1.
Step 7: Sedoheptulose 7-phosphate + D-Glyceraldehyde 3-phosphate <=> D-Erythrose 4-phosphate + D-Fructose 6-phosphate. Reaction R08575 (BXU08_17855), as in step 2 of reaction sequence 1.
Step 8: D-Erythrose 4-phosphate + D-Xylulose 5-phosphate <=> D-Fructose 6-phosphate + D-Glyceraldehyde 3-phosphate. Reaction R01067 (BXU08_04345), as in step 1 of reaction sequence 1.
Step 9: D-Fructose 6-phosphate <=> alpha-D-Glucose 6-phosphate. alpha-D-Glucose 6-phosphate <=> D-Fructose 6-phosphate (R13199, EC 5.3.1.9). Catalysed by glucose-6-phosphate isomerase: BXU08_17090.
Step 10: alpha-D-Glucose 6-phosphate <=> beta-D-Glucose 6-phosphate (R02739, EC 5.3.1.9). Catalysed by glucose-6-phosphate isomerase: BXU08_17090.

## Further reactions
* D-Fructose 6-phosphate => D-Fructose 1,6-bisphosphate. ATP + D-Fructose 6-phosphate <=> ADP + D-Fructose 1,6-bisphosphate (R00756, EC 2.7.1.11). Catalysed by 6-phosphofructokinase 2: BXU08_08510.
* D-Fructose 1,6-bisphosphate <=> D-Glyceraldehyde 3-phosphate. D-Fructose 1,6-bisphosphate <=> Glycerone phosphate + D-Glyceraldehyde 3-phosphate (R01068, EC 4.1.2.13). Catalysed by fructose-bisphosphate aldolase, class I: BXU08_04365.
* D-Ribose 5-phosphate <=> 5-Phospho-alpha-D-ribose 1-diphosphate. ATP + D-Ribose 5-phosphate <=> AMP + 5-Phospho-alpha-D-ribose 1-diphosphate (R01049, EC 2.7.6.1). Catalysed by ribose-phosphate pyrophosphokinase: BXU08_14045.
* 2-Dehydro-3-deoxy-D-gluconate => 2-Dehydro-3-deoxy-6-phospho-D-gluconate. ATP + 2-Dehydro-3-deoxy-D-gluconate <=> ADP + 2-Dehydro-3-deoxy-6-phospho-D-gluconate (R01541, EC 2.7.1.45). Catalysed by 2-dehydro-3-deoxygluconokinase: BXU08_00525.
* D-Fructose 1,6-bisphosphate => D-Fructose 6-phosphate. D-Fructose 1,6-bisphosphate + H2O <=> D-Fructose 6-phosphate + Orthophosphate (R00762, EC 3.1.3.11). Catalysed by fructose-1,6-bisphosphatase II / sedoheptulose-1,7-bisphosphatase: BXU08_12340.
* alpha-D-Glucose 6-phosphate <=> beta-D-Fructose 6-phosphate (R02740, EC 5.3.1.9). Catalysed by glucose-6-phosphate isomerase: BXU08_17090.
* D-Gluconic acid => 6-Phospho-D-gluconate. ATP + D-Gluconic acid <=> ADP + 6-Phospho-D-gluconate (R01737, EC 2.7.1.12). Catalysed by gluconokinase: BXU08_06325.
* D-Glucono-1,5-lactone => D-Gluconic acid. D-Glucono-1,5-lactone + H2O <=> D-Gluconic acid (R01519, EC 3.1.1.17). Catalysed by gluconolactonase: BXU08_10835.
* D-Glucose => D-Glucono-1,5-lactone. D-Glucose + Ubiquinone <=> D-Glucono-1,5-lactone + Ubiquinol (R06620, EC 1.1.5.2). Catalysed by quinoprotein glucose dehydrogenase: BXU08_03280.

The pathway described above: Pentose phosphate pathway - Sphingomonas sp. LM7
KEGG pathway splm00030
Class: Metabolism > Carbohydrate metabolism

## Modules complete in this genome
* Glucuronate degradation, glucuronate => pyruvate + glyceraldehyde-3P (M00061)
* PRPP biosynthesis, ribose-5P => PRPP (M00005)
* Pentose phosphate pathway, non-oxidative phase, fructose-6P => ribose-5P (M00007)
* Entner-Doudoroff pathway, glucose-6P => glyceraldehyde-3P + pyruvate (M00008)
